One subsystem of GCF_009876375.1 (pascalaldo/bigg_models_data), a genome-scale metabolic model of an organism or community that the file does not name: 3 reactions and 2 genes.
The model file names no subsystems; reactions are grouped by the subsystem or pathway that their identifiers have in BiGG, VMH, KEGG or MetaCyc, so a group may be only a fragment of its pathway.

reaction | equation | compartment | EC | gene rule | PMID
L-aspartate oxidase | L-Aspartate + NAD+ => 2 H+ + Iminoaspartate + NADH | cytosol | 1.4.1.21 | CLOINNGCF_009876375_18015 | -
L-aspartate oxidase | L-Aspartate + NADP+ => 2 H+ + Iminoaspartate + NADPH | cytosol | 1.4.1.21 | CLOINNGCF_009876375_18015 | -
NAPRTase (rev) | H+ + Nicotinate + 5-Phospho-alpha-D-ribose 1-diphosphate <=> Nicotinate D-ribonucleotide + Diphosphate | cytosol | 2.4.2.11 | CLOINNGCF_009876375_05975 | -

Subsystem: Nicotinate and nicotinamide metabolism